Iron uptake and metabolism in an organism or community that the file does not name
Subsystem of CL_bin_30_pep (JianfengLiu1/Biohydrogen_GEMs_iMeta), a genome-scale metabolic model of an organism or community that the file does not name. It holds 3 reactions.
The model file names no subsystems; reactions are grouped by the subsystem or pathway that their identifiers have in BiGG, VMH, KEGG or MetaCyc, so a group may be only a fragment of its pathway.

1. Carboxymycobactin reductase  fmn
   2 Iron(III) chelated carboxymycobactin T (R=8 carbon, final carbon is carboxyl group) + Reduced FMN => 2 Carboxymycobactin T (R=8 carbon, final carbon is carboxyl group) + 2 Fe2+ + FMN C17H19N4O9P + 4 H+  (cytosol)

2. Ferric dicitrate chelation
   2 Citrate + Iron (Fe3+) <=> Fe(III)dicitrate  (cytosol)
   Genes: none (spontaneous)

3. Ferripyoverdine complex formation  P putida KT2440 specific
   Iron (Fe3+) + Pyoverdine P putida specific <=> Ferrypyoverdine P putida KT2440 specific  (extracellular space)
   Genes: none (spontaneous)